AGORA2 Streptococcus mutans NLML1: Transport, extracellular
Organism: Streptococcus mutans NLML1
150 reactions and 99 genes.

1. 4-aminobenzoic acid transport via proton symport (4ABZt2)
   4-Aminobenzoate [extracellular space] + proton [extracellular space] => 4-Aminobenzoate [cytosol] + proton [cytosol]

2. Acetaldehyde Reversible Transport (ACALDt)
   Acetaldehyde [extracellular space] <=> Acetaldehyde [cytosol]

3. N-acetylglucosamine transport via proton symport irreversible (ACGAMt2)
   N-acetyl-D-glucosamine [extracellular space] + proton [extracellular space] => N-acetyl-D-glucosamine [cytosol] + proton [cytosol]

4. N-Acetyl-D-glucosamine transport via PEP:Pyr PTS (ACGApts), EC 2.7.1.69
   N-acetyl-D-glucosamine [extracellular space] + Phosphoenolpyruvate [cytosol] => N-acetyl-D-glucosamine 6-phosphate(2-) [cytosol] + Pyruvate [cytosol]
   Genes: SMU89_RS01085 and unknown genes

5. R acetoin diffusion (ACTNdiff)
   (R)-Acetoin [extracellular space] <=> (R)-Acetoin [cytosol]

6. acetate transporter (ACtr)
   Acetate [extracellular space] <=> Acetate [cytosol]

7. adenine transport in via proton symport (ADEt2)
   Adenine [extracellular space] + proton [extracellular space] => Adenine [cytosol] + proton [cytosol]

8. Adenosine Transport Cnt3 (ADNCNT3tc)
   Adenosine [extracellular space] + proton [extracellular space] <=> Adenosine [cytosol] + proton [cytosol]

9. Adenosylcobalamin transport via ABC system (ADOCBLabc)
   Adenosylcobalamin [extracellular space] + ATP [cytosol] + Water [cytosol] => Adenosylcobalamin [cytosol] + ADP [cytosol] + proton [cytosol] + hydrogenphosphate [cytosol]
   Genes: 857114.3.1897_58.peg

10. L-alanyl-L-aspartate transport via ABC system (ALAASPabc)
   L-alanyl-L-aspartate [extracellular space] + ATP [cytosol] + Water [cytosol] => ADP [cytosol] + L-alanyl-L-aspartate [cytosol] + proton [cytosol] + hydrogenphosphate [cytosol]
   Genes: SMU89_RS02415 or SMU89_RS02405 or SMU89_RS02410 or SMU89_RS02395

11. L-alanyl-L-glutamine transport via ABC system (ALAGLNabc)
   L-alanyl-L-glutamine [extracellular space] + ATP [cytosol] + Water [cytosol] => ADP [cytosol] + L-alanyl-L-glutamine [cytosol] + proton [cytosol] + hydrogenphosphate [cytosol]
   Genes: SMU89_RS02415 or SMU89_RS02405 or SMU89_RS02410 or SMU89_RS02395

12. L-alanyl-L-glutamate transport via ABC system (ALAGLUabc)
   L-alanyl-L-glutamate [extracellular space] + ATP [cytosol] + Water [cytosol] => ADP [cytosol] + L-alanyl-L-glutamate [cytosol] + proton [cytosol] + hydrogenphosphate [cytosol]
   Genes: SMU89_RS02415 or SMU89_RS02405 or SMU89_RS02410 or SMU89_RS02395

13. L-alanylglycine transport via ABC system (ALAGLYabc)
   L-alanylglycine [extracellular space] + ATP [cytosol] + Water [cytosol] => ADP [cytosol] + L-alanylglycine [cytosol] + proton [cytosol] + hydrogenphosphate [cytosol]
   Genes: SMU89_RS02415 or SMU89_RS02405 or SMU89_RS02410 or SMU89_RS02395

14. L-alanyl-L-histidine transport via ABC system (ALAHISabc)
   L-alanyl-L-histidine [extracellular space] + ATP [cytosol] + Water [cytosol] => ADP [cytosol] + L-alanyl-L-histidine [cytosol] + proton [cytosol] + hydrogenphosphate [cytosol]
   Genes: SMU89_RS02415 or SMU89_RS02405 or SMU89_RS02410 or SMU89_RS02395

15. L-alanyl-L-leucine transport via ABC system (ALALEUabc)
   L-alanyl-L-leucine [extracellular space] + ATP [cytosol] + Water [cytosol] => ADP [cytosol] + L-alanyl-L-leucine [cytosol] + proton [cytosol] + hydrogenphosphate [cytosol]
   Genes: SMU89_RS02415 or SMU89_RS02405 or SMU89_RS02410 or SMU89_RS02395

16. L-alanyl-L-threonine transport via ABC system (ALATHRabc)
   L-alanyl-L-threonine [extracellular space] + ATP [cytosol] + Water [cytosol] => ADP [cytosol] + L-alanyl-L-threonine [cytosol] + proton [cytosol] + hydrogenphosphate [cytosol]
   Genes: SMU89_RS02415 or SMU89_RS02405 or SMU89_RS02410 or SMU89_RS02395

17. L-Alanine Reversible Transport via Proton Symport (ALAt2r)
   L-alanine [extracellular space] + proton [extracellular space] <=> L-alanine [cytosol] + proton [cytosol]

18. arbutin transport via PEP:Pyr PTS (ARBTpts)
   Arbutin [extracellular space] + Phosphoenolpyruvate [cytosol] => Arbutin 6-phosphate [cytosol] + Pyruvate [cytosol]
   Genes: unknown genes and SMU89_RS01085

19. L-arabinose transport via ABC system (ARBabc), EC 3.6.3.17
   L-arabinose [extracellular space] + ATP [cytosol] + Water [cytosol] => ADP [cytosol] + L-arabinose [cytosol] + proton [cytosol] + hydrogenphosphate [cytosol]
   Genes: SMU89_RS01110

20. L-arginine transport via ABC system (ARGabc), EC 3.6.3.21
   L-arginine [extracellular space] + ATP [cytosol] + Water [cytosol] => ADP [cytosol] + L-arginine [cytosol] + proton [cytosol] + hydrogenphosphate [cytosol]
   Genes: 857114.3.1093_30.peg

21. arsenobetaine transport in via ABC system (ARSENBabc)
   Arsenobetaine [extracellular space] + ATP [cytosol] + Water [cytosol] => ADP [cytosol] + Arsenobetaine [cytosol] + proton [cytosol] + hydrogenphosphate [cytosol]
   Genes: SMU89_RS06585 and SMU89_RS06590 and SMU89_RS06590

22. L-aspartate reversible transport via proton symport (ASPt2r)
   L-aspartate [extracellular space] + proton [extracellular space] <=> L-aspartate [cytosol] + proton [cytosol]

23. butanesulfonate transport via ABC system (BUTSO3abc)
   ATP [cytosol] + butanesulfonate [extracellular space] + Water [cytosol] => ADP [cytosol] + butanesulfonate [cytosol] + proton [cytosol] + hydrogenphosphate [cytosol]
   Genes: unknown genes and SMU89_RS03110

24. Benzamide transport via proton symport (BZAMt2r)
   Benzamide [extracellular space] + proton [extracellular space] <=> Benzamide [cytosol] + proton [cytosol]

25. beta-glucuronidase reaction product export Benzoate (BZte)
   benzoate [cytosol] => benzoate [extracellular space]

26. Calcium transport via proton antiport, irreversible (CAt4i)
   calcium(2+) [extracellular space] + proton [cytosol] => calcium(2+) [cytosol] + proton [extracellular space]

27. cadmium transport out via ABC system (CD2abc1), EC 3.6.3.3, 3.6.3.46
   ATP [cytosol] + Cadmium [cytosol] + Water [cytosol] => ADP [cytosol] + Cadmium [extracellular space] + proton [cytosol] + hydrogenphosphate [cytosol]
   Genes: SMU89_RS02390

28. Cellobiose transport via ATP transporter (CELLBabc)
   ATP [cytosol] + cellobiose [extracellular space] + Water [cytosol] => ADP [cytosol] + cellobiose [cytosol] + proton [cytosol] + hydrogenphosphate [cytosol]

29. L-cysteinylglycine transport via ABC system (CGLYabc)
   ATP [cytosol] + L-cysteinylglycine [extracellular space] + Water [cytosol] => ADP [cytosol] + L-cysteinylglycine [cytosol] + proton [cytosol] + hydrogenphosphate [cytosol]
   Genes: SMU89_RS02415 or SMU89_RS02405 or SMU89_RS02410 or SMU89_RS02395

30. choline transport via ABC system (CHLabc)
   ATP [cytosol] + Choline [extracellular space] + Water [cytosol] => ADP [cytosol] + Choline [cytosol] + proton [cytosol] + hydrogenphosphate [cytosol]
   Genes: SMU89_RS07405 and SMU89_RS07390 and SMU89_RS07400 and SMU89_RS07395

31. Choline ABC transport (CHOLabc)
   ATP [cytosol] + Choline sulfate [extracellular space] + Water [cytosol] => ADP [cytosol] + Choline sulfate [cytosol] + proton [cytosol] + hydrogenphosphate [cytosol]
   Genes: SMU89_RS07395 and SMU89_RS07400 and SMU89_RS07390 and SMU89_RS07405

32. citrate transport in via proton symport (CITt2)
   Citrate [extracellular space] + proton [extracellular space] => Citrate [cytosol] + proton [cytosol]
   Genes: I6L88_RS04290

33. CO2 Transporter via Diffusion (CO2t)
   Carbon dioxide [extracellular space] <=> Carbon dioxide [cytosol]

34. cobalt transport in/out via permease (no H+) (COBALTt5)
   Co2+ [cytosol] <=> Co2+ [extracellular space]
   Genes: SMU89_RS04805

35. L-carnitine transport via ABC system (CRNabc)
   ATP [cytosol] + L-Carnitine [extracellular space] + Water [cytosol] => ADP [cytosol] + L-Carnitine [cytosol] + proton [cytosol] + hydrogenphosphate [cytosol]
   Genes: SMU89_RS07395 and SMU89_RS07400 and SMU89_RS07405 and SMU89_RS07390

36. Crotono-betaine ABC transport (CTBTabc)
   ATP [cytosol] + crotonobetaine [extracellular space] + Water [cytosol] => ADP [cytosol] + crotonobetaine [cytosol] + proton [cytosol] + hydrogenphosphate [cytosol]
   Genes: SMU89_RS06585 and SMU89_RS06590 and SMU89_RS06590

37. L-cysteine transport via ABC system (CYSabc), EC 3.6.3.21
   ATP [cytosol] + L-cysteine [extracellular space] + Water [cytosol] => ADP [cytosol] + L-cysteine [cytosol] + proton [cytosol] + hydrogenphosphate [cytosol]
   Genes: 857114.3.1272_20.peg or 857114.3.1273_19.peg or 857114.3.497_19.peg

38. diacetyl transport out via proton antiport (DACTt3)
   Diacetyl [cytosol] + proton [extracellular space] => Diacetyl [extracellular space] + proton [cytosol]

39. Gemcitabine (2,2-difluorodeoxycytidine) Purine nucleoside ABC transporter (DFDCYTDabc)
   ATP [cytosol] + Gemcitabine [extracellular space] + Water [cytosol] => ADP [cytosol] + Gemcitabine [cytosol] + proton [cytosol] + hydrogenphosphate [cytosol]
   Genes: 857114.3.36_22.peg or 857114.3.37_23.peg or 857114.3.38_24.peg or 857114.3.39_25.peg

40. 2,2-Difluorodeoxyuridine export (DFDURIte)
   2,2-Difluorodeoxyuridine [cytosol] => 2,2-Difluorodeoxyuridine [extracellular space]
   Genes: 857114.3.36_22.peg or 857114.3.37_23.peg or 857114.3.38_24.peg or 857114.3.39_25.peg

41. ethanesulfonate transport via ABC system (ETHSO3abc)
   ATP [cytosol] + ethanesulfonate [extracellular space] + Water [cytosol] => ADP [cytosol] + ethanesulfonate [cytosol] + proton [cytosol] + hydrogenphosphate [cytosol]
   Genes: SMU89_RS03110 and unknown genes

42. ethanol reversible transport via proton symport (ETOHt2r)
   Ethanol [extracellular space] + proton [extracellular space] <=> Ethanol [cytosol] + proton [cytosol]

43. iron (II) transport via ABC system (FE2abc)
   ATP [cytosol] + Fe2+ [extracellular space] + Water [cytosol] => ADP [cytosol] + Fe2+ [cytosol] + proton [cytosol] + hydrogenphosphate [cytosol]
   Genes: SMU89_RS00940

44. iron (III) transport via ABC system (FE3abc), EC 3.6.3.30
   ATP [cytosol] + Fe3+ [extracellular space] + Water [cytosol] => ADP [cytosol] + Fe3+ [cytosol] + proton [cytosol] + hydrogenphosphate [cytosol]

45. Ferrichrome transport via ABC module (FECRMabc)
   ATP [cytosol] + Ferrichrome [extracellular space] + Water [cytosol] => ADP [cytosol] + Ferrichrome [cytosol] + proton [cytosol] + hydrogenphosphate [cytosol]
   Genes: unknown gene and SMU89_RS01560 and unknown genes

46. iron (III) dicitrate transport via ABC system (FEDCabc)
   ATP [cytosol] + 2 Citrate [extracellular space] + Fe3+ [extracellular space] + Water [cytosol] => ADP [cytosol] + 2 Citrate [cytosol] + Fe3+ [cytosol] + proton [cytosol] + hydrogenphosphate [cytosol]
   Genes: SMU89_RS01565

47. formate transport via diffusion (FORt)
   Formate [extracellular space] <=> Formate [cytosol]

48. D-fructose transport via PEP:Pyr PTS (FRUpts)
   D-Fructose [extracellular space] + Phosphoenolpyruvate [cytosol] => D-Fructose 1-phosphate [cytosol] + Pyruvate [cytosol]
   Genes: SMU89_RS04380 and SMU89_RS04380 and unknown gene and SMU89_RS04380 and SMU89_RS01085

49. Transport of D-Fructose via Uniport (FRUt1r)
   D-Fructose [extracellular space] <=> D-Fructose [cytosol]

50. Galactitol transport via PEP:Pyr PTS (GALTpts)
   galactitol [extracellular space] + Phosphoenolpyruvate [cytosol] => Galactitol 1-phosphate [cytosol] + Pyruvate [cytosol]
   Genes: unknown genes and SMU89_RS01085 and unknown gene

51. D-galactose transport via ABC system (GALabc), EC 3.6.3.17
   ATP [cytosol] + D-Galactose [extracellular space] + Water [cytosol] => ADP [cytosol] + D-Galactose [cytosol] + proton [cytosol] + hydrogenphosphate [cytosol]

52. D-glucosamine transport via PEP:Pyr PTS (GAMpts)
   D-Glucosamine [extracellular space] + Phosphoenolpyruvate [cytosol] => D-Glucosamine 6-phosphate [cytosol] + Pyruvate [cytosol]
   Genes: unknown gene and SMU89_RS01085

53. gbbtn[c] ABC transport (GBBTNabc)
   ATP [cytosol] + gamma-butyrobetaine [extracellular space] + Water [cytosol] => ADP [cytosol] + gamma-butyrobetaine [cytosol] + proton [cytosol] + hydrogenphosphate [cytosol]
   Genes: SMU89_RS06585 and SMU89_RS06590 and SMU89_RS06590

54. D-glucose transport via ABC system (GLCabc), EC 3.6.3.17
   ATP [cytosol] + D-glucose [extracellular space] + Water [cytosol] => ADP [cytosol] + D-glucose [cytosol] + proton [cytosol] + hydrogenphosphate [cytosol]
   Genes: SMU89_RS01110

55. D-glucose transport via PEP:Pyr PTS (GLCpts)
   D-glucose [extracellular space] + Phosphoenolpyruvate [cytosol] => D-Glucose 6-phosphate [cytosol] + Pyruvate [cytosol]
   Genes: unknown genes and SMU89_RS01085) or (SMU89_RS02340 and SMU89_RS02340)

56. L-glutamine transport via ABC system (GLNabc), EC 3.6.3.21
   ATP [cytosol] + L-glutamine [extracellular space] + Water [cytosol] => ADP [cytosol] + L-glutamine [cytosol] + proton [cytosol] + hydrogenphosphate [cytosol]
   Genes: 857114.3.280_25.peg

57. L-glutamate transport via proton symport, reversible (GLUt2r)
   L-glutamate [extracellular space] + proton [extracellular space] <=> L-glutamate [cytosol] + proton [cytosol]

58. Glycyl-L-asparagine transport via ABC system (GLYASNabc)
   ATP [cytosol] + Glycyl-L-asparagine [extracellular space] + Water [cytosol] => ADP [cytosol] + Glycyl-L-asparagine [cytosol] + proton [cytosol] + hydrogenphosphate [cytosol]
   Genes: SMU89_RS02415 or SMU89_RS02405 or SMU89_RS02410 or SMU89_RS02395

59. Glycyl-L-aspartate transport via ABC system (GLYASPabc)
   ATP [cytosol] + Glycyl-L-aspartate [extracellular space] + Water [cytosol] => ADP [cytosol] + Glycyl-L-aspartate [cytosol] + proton [cytosol] + hydrogenphosphate [cytosol]
   Genes: SMU89_RS02415 or SMU89_RS02405 or SMU89_RS02410 or SMU89_RS02395

60. Glycine betaine transport via ABC system (GLYBabc)
   ATP [cytosol] + glycine betaine [extracellular space] + Water [cytosol] => ADP [cytosol] + glycine betaine [cytosol] + proton [cytosol] + hydrogenphosphate [cytosol]
   Genes: (SMU89_RS06585 and SMU89_RS06590 and SMU89_RS06590) or (SMU89_RS06420 or SMU89_RS02240) or SMU89_RS06425 or SMU89_RS06585

61. Gly-Cys ABC transporter (GLYCYSabc)
   ATP [cytosol] + Gly-Cys [extracellular space] + Water [cytosol] => ADP [cytosol] + Gly-Cys [cytosol] + proton [cytosol] + hydrogenphosphate [cytosol]
   Genes: SMU89_RS02415 or SMU89_RS02405 or SMU89_RS02410 or SMU89_RS02395

62. Glycyl-L-glutamine transport via ABC system (GLYGLNabc)
   ATP [cytosol] + Glycyl-L-glutamine [extracellular space] + Water [cytosol] => ADP [cytosol] + Glycyl-L-glutamine [cytosol] + proton [cytosol] + hydrogenphosphate [cytosol]
   Genes: SMU89_RS02415 or SMU89_RS02405 or SMU89_RS02410 or SMU89_RS02395

63. Glycyl-L-glutamate transport via ABC system (GLYGLUabc)
   ATP [cytosol] + Glycyl-L-glutamate [extracellular space] + Water [cytosol] => ADP [cytosol] + Glycyl-L-glutamate [cytosol] + proton [cytosol] + hydrogenphosphate [cytosol]
   Genes: SMU89_RS02415 or SMU89_RS02405 or SMU89_RS02410 or SMU89_RS02395

64. Transport of Glycylleucine by the Apical Pept1 Amino Acid Transporters (GLYLEUPEPT1tc)
   Glycylleucine [extracellular space] + proton [extracellular space] => Glycylleucine [cytosol] + proton [cytosol]
   Genes: SMU89_RS02415 or SMU89_RS02405 or SMU89_RS02410 or SMU89_RS02395

65. Glycyl-L-methionine transport via ABC system (GLYMETabc)
   ATP [cytosol] + Glycyl-L-methionine [extracellular space] + Water [cytosol] => ADP [cytosol] + Glycyl-L-methionine [cytosol] + proton [cytosol] + hydrogenphosphate [cytosol]
   Genes: SMU89_RS02415 or SMU89_RS02405 or SMU89_RS02410 or SMU89_RS02395

66. Glycyl-L-phenylalanine transport via ABC system (GLYPHEabc)
   ATP [cytosol] + Glycylphenylalanine [extracellular space] + Water [cytosol] => ADP [cytosol] + Glycylphenylalanine [cytosol] + proton [cytosol] + hydrogenphosphate [cytosol]
   Genes: SMU89_RS02415 or SMU89_RS02405 or SMU89_RS02410 or SMU89_RS02395

67. Glycyl-L-proline transport via ABC system (GLYPROabc)
   ATP [cytosol] + Glycylproline [extracellular space] + Water [cytosol] => ADP [cytosol] + Glycylproline [cytosol] + proton [cytosol] + hydrogenphosphate [cytosol]
   Genes: SMU89_RS02415 or SMU89_RS02405 or SMU89_RS02410 or SMU89_RS02395

68. Glycyl-L-tyrosine transport via ABC system (GLYTYRabc)
   ATP [cytosol] + Glycyl-L-tyrosine [extracellular space] + Water [cytosol] => ADP [cytosol] + Glycyl-L-tyrosine [cytosol] + proton [cytosol] + hydrogenphosphate [cytosol]
   Genes: SMU89_RS02415 or SMU89_RS02405 or SMU89_RS02410 or SMU89_RS02395

69. guanine transport in via proton symport (GUAt2)
   Guanine [extracellular space] + proton [extracellular space] => Guanine [cytosol] + proton [cytosol]

70. H2O Transport via Diffusion (H2Ot)
   Water [extracellular space] <=> Water [cytosol]

71. Heme transport via ABC system (HEMEti), EC 3.6.3.41
   ATP [cytosol] + Water [cytosol] + Protoheme [extracellular space] => ADP [cytosol] + proton [cytosol] + Protoheme [cytosol] + hydrogenphosphate [cytosol]

72. hexanesulfonate transport via ABC system (HEXSabc)
   ATP [cytosol] + Water [cytosol] + hexanesulfonate [extracellular space] => ADP [cytosol] + proton [cytosol] + hexanesulfonate [cytosol] + hydrogenphosphate [cytosol]
   Genes: unknown genes and SMU89_RS03110

73. Mercury (Hg+2) ABC transporter (HG2abc)
   ATP [cytosol] + Water [cytosol] + Hg2+ [cytosol] => ADP [cytosol] + proton [cytosol] + Hg2+ [extracellular space] + hydrogenphosphate [cytosol]
   Genes: SMU89_RS02390

74. Transport of L-Histidine by Y+ Transporter (HISCAT1)
   L-histidine [cytosol] <=> L-histidine [extracellular space]
   Genes: 857114.3.212_16.peg

75. Hydroxymethylpyrimidine transport via ABC (HMPyrABC)
   4-Amino-5-hydroxymethyl-2-methylpyrimidine [extracellular space] + ATP [cytosol] + Water [cytosol] => 4-Amino-5-hydroxymethyl-2-methylpyrimidine [cytosol] + ADP [cytosol] + proton [cytosol] + hydrogenphosphate [cytosol]
   Genes: 857114.3.874.peg

76. L-isoleucine transport via ABC system (ILEabc)
   ATP [cytosol] + Water [cytosol] + L-isoleucine [extracellular space] => ADP [cytosol] + proton [cytosol] + L-isoleucine [cytosol] + hydrogenphosphate [cytosol]
   Genes: 857114.3.930_24.peg or 857114.3.931_25.peg or 857114.3.932_26.peg or 857114.3.933_23.peg or 857114.3.934_22.peg

77. Inulin import through ABC transport system (INULINabc)
   ATP [cytosol] + Water [cytosol] + Chicory inulin [extracellular space] => ADP [cytosol] + proton [cytosol] + Chicory inulin [cytosol] + hydrogenphosphate [cytosol]

78. isethionate transport via ABC system (ISETACabc)
   ATP [cytosol] + Water [cytosol] + Isethionic acid [extracellular space] => ADP [cytosol] + proton [cytosol] + Isethionic acid [cytosol] + hydrogenphosphate [cytosol]
   Genes: unknown genes and SMU89_RS03110

79. Lactose transport via PEP:Pyr PTS (LACpts), EC 2.8.3.1
   Lactose [extracellular space] + Phosphoenolpyruvate [cytosol] => Lactose 6-phosphate [cytosol] + Pyruvate [cytosol]
   Genes: SMU89_RS08650 or SMU89_RS08655 or SMU89_RS08650

80. L-cysteate transport via ABC system (LCYSTabc)
   L-cysteate(1-) [extracellular space] + ATP [cytosol] + Water [cytosol] => L-cysteate(1-) [cytosol] + ADP [cytosol] + proton [cytosol] + hydrogenphosphate [cytosol]
   Genes: unknown genes and SMU89_RS03110

81. L-leucine transport via ABC system (LEUabc)
   ATP [cytosol] + Water [cytosol] + L-leucine [extracellular space] => ADP [cytosol] + proton [cytosol] + L-leucine [cytosol] + hydrogenphosphate [cytosol]
   Genes: 857114.3.930_24.peg or 857114.3.931_25.peg or 857114.3.932_26.peg or 857114.3.933_23.peg or 857114.3.934_22.peg

82. L-leucine reversible transport via proton symport (LEUt2r)
   proton [extracellular space] + L-leucine [extracellular space] <=> proton [cytosol] + L-leucine [cytosol]

83. L-lysine reversible transport via proton symport (LYSt2r)
   proton [extracellular space] + L-lysine [extracellular space] <=> proton [cytosol] + L-lysine [cytosol]
   Genes: 857114.3.1094_28.peg

84. L-Lactate Reversible Transport via Proton Symport (L_LACt2r)
   proton [extracellular space] + L-lactate [extracellular space] <=> proton [cytosol] + L-lactate [cytosol]

85. maltohexaose transport via ABC system (MALTHXabc)
   ATP [cytosol] + Water [cytosol] + Maltohexaose [extracellular space] => ADP [cytosol] + proton [cytosol] + Maltohexaose [cytosol] + hydrogenphosphate [cytosol]
   Genes: SMU89_RS01120 or SMU89_RS01115 or SMU89_RS01125

86. Maltotriose transport via ABC system (MALTTRabc), EC 3.6.3
   ATP [cytosol] + Water [cytosol] + maltotriose [extracellular space] => ADP [cytosol] + proton [cytosol] + maltotriose [cytosol] + hydrogenphosphate [cytosol]
   Genes: unknown gene and SMU89_RS01120 and SMU89_RS01125 and SMU89_RS01115

87. maltose transport via ABC system (MALTabc), EC 3.6.3.19
   ATP [cytosol] + Water [cytosol] + Maltose [extracellular space] => ADP [cytosol] + proton [cytosol] + Maltose [cytosol] + hydrogenphosphate [cytosol]
   Genes: SMU89_RS01110 or (SMU89_RS01125 and SMU89_RS01115 and SMU89_RS01120)

88. maltose transport via PEP:Pyr PTS (MALTpts)
   Maltose [extracellular space] + Phosphoenolpyruvate [cytosol] => Maltose 6-phosphate [cytosol] + Pyruvate [cytosol]
   Genes: unknown gene and SMU89_RS02340 and SMU89_RS01085 and SMU89_RS02340

89. mannose transport via ABC transporter (MANabc)
   ATP [cytosol] + Water [cytosol] + D-Mannose [extracellular space] => ADP [cytosol] + proton [cytosol] + D-Mannose [cytosol] + hydrogenphosphate [cytosol]

90. D-mannose transport via PEP:Pyr PTS (MANpts)
   D-Mannose [extracellular space] + Phosphoenolpyruvate [cytosol] => D-Mannose 6-phosphate [cytosol] + Pyruvate [cytosol]
   Genes: SMU89_RS06065 or (SMU89_RS06075 and unknown gene and SMU89_RS06075 and SMU89_RS06070 and SMU89_RS01085)

91. melibiose transport via ABC system (import) (MELIBabc)
   ATP [cytosol] + Water [cytosol] + Melibiose [extracellular space] => ADP [cytosol] + proton [cytosol] + Melibiose [cytosol] + hydrogenphosphate [cytosol]

92. L-methionyl-L-alanine transport via ABC system (METALAabc)
   ATP [cytosol] + Water [cytosol] + L-methionyl-L-alanine [extracellular space] => ADP [cytosol] + proton [cytosol] + L-methionyl-L-alanine [cytosol] + hydrogenphosphate [cytosol]
   Genes: SMU89_RS02415 or SMU89_RS02405 or SMU89_RS02410 or SMU89_RS02395

93. D-methionine transport via ABC system (METDabc)
   ATP [cytosol] + Water [cytosol] + D-Methionine [extracellular space] => ADP [cytosol] + proton [cytosol] + D-Methionine [cytosol] + hydrogenphosphate [cytosol]
   Genes: SMU89_RS07040 and SMU89_RS07055 and unknown gene

94. L-methionine S-oxide transport via ABC system (METSOX1abc)
   ATP [cytosol] + Water [cytosol] + L-Methionine Sulfoxide [extracellular space] => ADP [cytosol] + proton [cytosol] + L-Methionine Sulfoxide [cytosol] + hydrogenphosphate [cytosol]
   Genes: SMU89_RS07040 and SMU89_RS07055 and unknown gene

95. L-methionine R-oxide transport via ABC system (METSOX2abc)
   ATP [cytosol] + Water [cytosol] + L-methionine-R-sulfoxide [extracellular space] => ADP [cytosol] + proton [cytosol] + L-methionine-R-sulfoxide [cytosol] + hydrogenphosphate [cytosol]
   Genes: unknown gene and SMU89_RS07055 and SMU89_RS07040

96. L-methionine transport via ABC system (METabc)
   ATP [cytosol] + Water [cytosol] + L-methionine [extracellular space] => ADP [cytosol] + proton [cytosol] + L-methionine [cytosol] + hydrogenphosphate [cytosol]
   Genes: 857114.3.498_25.peg or 857114.3.500_23.peg or 857114.3.504_26.peg or 857114.3.505_27.peg or 857114.3.506_28.peg

97. mannitol transport via PEP:Pyr PTS (MNLpts)
   D-Mannitol [extracellular space] + Phosphoenolpyruvate [cytosol] => D-Mannitol 1-phosphate [cytosol] + Pyruvate [cytosol]
   Genes: SMU89_RS08990 and SMU89_RS01085 and SMU89_RS08990 and SMU89_RS09000 and unknown gene

98. manganese transport via ABC system (MNabc), EC 3.6.3.35
   ATP [cytosol] + Water [cytosol] + Mn2+ [extracellular space] => ADP [cytosol] + proton [cytosol] + Mn2+ [cytosol] + hydrogenphosphate [cytosol]
   Genes: SMU89_RS09175 and unknown gene and SMU89_RS09185 and SMU89_RS09180

99. manganese transport in via proton symport (MNt2)
   proton [extracellular space] + Mn2+ [extracellular space] => proton [cytosol] + Mn2+ [cytosol]
   Genes: SMU89_RS05925

100. MOPS transport via ABC system (MOPSabc)
   ATP [cytosol] + Water [cytosol] + 3-(n-Morpholino)Propanesulfonic Acid [extracellular space] => ADP [cytosol] + proton [cytosol] + 3-(n-Morpholino)Propanesulfonic Acid [cytosol] + hydrogenphosphate [cytosol]
   Genes: SMU89_RS03110 and unknown genes

101. methanesulfonate transport via ABC system (periplasm) (MSO3abc)
   ATP [cytosol] + Water [cytosol] + methanesulfonate [extracellular space] => ADP [cytosol] + proton [cytosol] + methanesulfonate [cytosol] + hydrogenphosphate [cytosol]
   Genes: SMU89_RS03110 and unknown genes

102. Nicotinic acid transport in via ABC transporter (NACabc)
   ATP [cytosol] + Water [cytosol] + Nicotinate [extracellular space] => ADP [cytosol] + proton [cytosol] + Nicotinate [cytosol] + hydrogenphosphate [cytosol]
   Genes: 857114.3.1363.peg

103. Nicotinamide transport by proton symport reversible (NCAMt2r)
   proton [cytosol] + Nicotinamide [cytosol] <=> proton [extracellular space] + Nicotinamide [extracellular space]

104. Transport of Ammonium ion (NH4tb), EC 3.2.1.18
   Ammonium [extracellular space] <=> Ammonium [cytosol]

105. NMN permease (NMNP)
   NMN [extracellular space] => NMN [cytosol]
   Genes: 857114.3.290_8.peg

106. O2 transport in via diffusion (O2t5i)
   O2 [extracellular space] => O2 [cytosol]

107. Lead (Pb+2) ABC transporter (PBt)
   ATP [cytosol] + Water [cytosol] + Lead [cytosol] => ADP [cytosol] + proton [cytosol] + Lead [extracellular space] + hydrogenphosphate [cytosol]
   Genes: SMU89_RS02390

108. pimelate transport via diffusion, reversible (PIMEtr)
   Pimelate [extracellular space] <=> Pimelate [cytosol]

109. phosphate transport via ABC system (PIabc), EC 3.6.3.27
   ATP [cytosol] + Water [cytosol] + hydrogenphosphate [extracellular space] => ADP [cytosol] + proton [cytosol] + 2 hydrogenphosphate [cytosol]
   Genes: SMU89_RS09360 and (SMU89_RS09350 or SMU89_RS09355) and SMU89_RS09370 and SMU89_RS09365

110. Pantothenate transport via ECF transporter (PNTOabc)
   ATP [cytosol] + Water [cytosol] + (R)-Pantothenate [extracellular space] => ADP [cytosol] + proton [cytosol] + hydrogenphosphate [cytosol] + (R)-Pantothenate [cytosol]

111. L-proline transport via ABC system (PROabc)
   ATP [cytosol] + Water [cytosol] + L-proline [extracellular space] => ADP [cytosol] + proton [cytosol] + hydrogenphosphate [cytosol] + L-proline [cytosol]
   Genes: (SMU89_RS06420 or SMU89_RS02240) or SMU89_RS06425

112. Putrescine-ABC transport (PTRCabc), EC 3.6.3.31
   ATP [cytosol] + Water [cytosol] + Putrescine [extracellular space] => ADP [cytosol] + proton [cytosol] + hydrogenphosphate [cytosol] + Putrescine [cytosol]
   Genes: unknown gene and SMU89_RS07970 and SMU89_RS07960 and unknown genes and SMU89_RS07955 and SMU89_RS07965

113. Pyridoxamine transport via ECF transporter (PYDAMabc)
   ATP [cytosol] + Water [cytosol] + Pyridoxamine [extracellular space] => ADP [cytosol] + proton [cytosol] + hydrogenphosphate [cytosol] + Pyridoxamine [cytosol]

114. Pyridoxine transport via ECF transporter (PYDXNabc)
   ATP [cytosol] + Water [cytosol] + Pyridoxine [extracellular space] => ADP [cytosol] + proton [cytosol] + hydrogenphosphate [cytosol] + Pyridoxine [cytosol]
   Genes: 857114.3.299_17.peg

115. Ubiquinone-8 uptake via ABC transporter (Q8abc)
   ATP [cytosol] + Water [cytosol] + Ubiquinone-8 [extracellular space] => ADP [cytosol] + proton [cytosol] + hydrogenphosphate [cytosol] + Ubiquinone-8 [cytosol]

116. raffinose transport via ABC system (import) (RAFFabc)
   ATP [cytosol] + Water [cytosol] + Raffinose [extracellular space] => ADP [cytosol] + proton [cytosol] + hydrogenphosphate [cytosol] + Raffinose [cytosol]

117. riboflavin transport in via proton symport reversible (RIBFLVt2r)
   proton [extracellular space] + Riboflavin [extracellular space] <=> proton [cytosol] + Riboflavin [cytosol]
   Genes: SMU89_RS05550

118. Riboflavin Transport (ATP Dependent) (RIBFLVt3)
   ATP [cytosol] + Water [cytosol] + Riboflavin [extracellular space] => ADP [cytosol] + proton [cytosol] + hydrogenphosphate [cytosol] + Riboflavin [cytosol]
   Genes: 857114.3.815.peg

119. salicin transport via PEP:Pyr PTS (SALCpts)
   Phosphoenolpyruvate [cytosol] + Salicin [extracellular space] => Pyruvate [cytosol] + Salicin 6-phosphate [cytosol]
   Genes: unknown genes and SMU89_RS01085 and unknown genes

120. D sorbitol transport via PEPPyr PTS (SBTpts)
   Phosphoenolpyruvate [cytosol] + D-glucitol [extracellular space] => Pyruvate [cytosol] + D-Sorbitol 6-phosphate [cytosol]
   Genes: SMU89_RS01085 and SMU89_RS06845 and SMU89_RS06835 and unknown gene and SMU89_RS06840

121. D sorbitol transport in via proton symport (SBTt6)
   proton [extracellular space] + D-glucitol [extracellular space] <=> proton [cytosol] + D-glucitol [cytosol]

122. L-serine reversible transport via proton symport (SERt2r)
   proton [extracellular space] + L-serine [extracellular space] <=> proton [cytosol] + L-serine [cytosol]

123. sulfate transport in via proton symport (SO4t2)
   proton [extracellular space] + sulfate [extracellular space] <=> proton [cytosol] + sulfate [cytosol]

124. spermidine transport via ABC system (SPMDabc), EC 3.6.3.31
   ATP [cytosol] + Water [cytosol] + Spermidine [extracellular space] => ADP [cytosol] + proton [cytosol] + hydrogenphosphate [cytosol] + Spermidine [cytosol]
   Genes: SMU89_RS07960 and SMU89_RS07970 and SMU89_RS07965 and unknown gene and SMU89_RS07955 and unknown genes

125. Succinate transport via diffusion (SUCCt)
   Succinate [cytosol] <=> Succinate [extracellular space]

126. sucrose transport via PEP:Pyr PTS (SUCpts), EC 2.7.1.69
   Phosphoenolpyruvate [cytosol] + Sucrose [extracellular space] => Pyruvate [cytosol] + Sucrose 6-phosphate [cytosol]
   Genes: SMU89_RS01085 and SMU89_RS04855 and unknown gene and SMU89_RS04855

127. sulfoacetate transport via ABC system (SULFACabc)
   ATP [cytosol] + Water [cytosol] + sulfoacetate [extracellular space] => ADP [cytosol] + proton [cytosol] + hydrogenphosphate [cytosol] + sulfoacetate [cytosol]
   Genes: unknown genes and SMU89_RS03110

128. taurine transport via ABC system (TAURabc), EC 3.6.3.36
   ATP [cytosol] + Water [cytosol] + Taurine [extracellular space] => ADP [cytosol] + proton [cytosol] + hydrogenphosphate [cytosol] + Taurine [cytosol]
   Genes: unknown genes and SMU89_RS03110

129. thiamine transport via ABC system (THMabc)
   ATP [cytosol] + Water [cytosol] + Thiamin [extracellular space] => ADP [cytosol] + proton [cytosol] + hydrogenphosphate [cytosol] + Thiamin [cytosol]
   Genes: 857114.3.1899.peg

130. L-threonine reversible transport via proton symport (THRt2r)
   proton [extracellular space] + L-threonine [extracellular space] <=> proton [cytosol] + L-threonine [cytosol]

131. trehalose transport via PEP:Pyr PTS (TREpts), EC 2.7.1.69
   Phosphoenolpyruvate [cytosol] + Trehalose [extracellular space] => Pyruvate [cytosol] + alpha,alpha-Trehalose 6-phosphate [cytosol]
   Genes: unknown gene and SMU89_RS02310 and SMU89_RS01085 and SMU89_RS02310

132. uracil transport in via proton symport reversible (URAt2r)
   proton [extracellular space] + uracil [extracellular space] <=> proton [cytosol] + uracil [cytosol]
   Genes: SMU89_RS04310

133. L-valine transport via ABC system (VALabc)
   ATP [cytosol] + Water [cytosol] + L-valine [extracellular space] => ADP [cytosol] + proton [cytosol] + hydrogenphosphate [cytosol] + L-valine [cytosol]
   Genes: 857114.3.930_24.peg or 857114.3.931_25.peg or 857114.3.932_26.peg or 857114.3.933_23.peg or 857114.3.934_22.peg

134. D-xylitol transport via ABC system (XYLTabc)
   ATP [cytosol] + Water [cytosol] + xylitol [extracellular space] => ADP [cytosol] + proton [cytosol] + hydrogenphosphate [cytosol] + xylitol [cytosol]

135. zinc transport via ABC system (ZNabc), EC 3.6.3.5
   ATP [cytosol] + Water [cytosol] + Zinc [extracellular space] => ADP [cytosol] + proton [cytosol] + hydrogenphosphate [cytosol] + Zinc [cytosol]
   Genes: unknown gene and SMU89_RS03565 and (SMU89_RS03560 or SMU89_RS03230)

136. Major Facilitator(MFS) TCDB:2.A.1.14.6 (r2137)
   Chloride [extracellular space] <=> Chloride [cytosol]
   Genes: SMU89_RS03760 or SMU89_RS03755

137. 7-Aminoclonazepam transport, reversible, hypothetical reaction (t7ACZP)
   7-Aminoclonazepam [extracellular space] <=> 7-Aminoclonazepam [cytosol]

138. 7-Amino Nitrozepam transport, reversible, hypothetical reaction (tANZP)
   7-Amino Nitrozepam [extracellular space] <=> 7-Amino Nitrozepam [cytosol]

139. Chloramphenicol transport, reversible, hypothetical reaction (tCAP)
   Chloramphenicol [extracellular space] <=> Chloramphenicol [cytosol]

140. Clonazepam transport, reversible, hypothetical reaction (tCZP)
   Clonazepam [extracellular space] <=> Clonazepam [cytosol]

141. Nitrosochloramphenicol transport, reversible, hypothetical reaction (tNCAP)
   Nitrosochloramphenicol [extracellular space] <=> Nitrosochloramphenicol [cytosol]

142. Nitrazepam transport, reversible, hypothetical reaction (tNZP)
   Nitrazepam, Benzalin, Neozepam [extracellular space] <=> Nitrazepam, Benzalin, Neozepam [cytosol]

143. Copper transport via ABC system (Cuabc), EC 3.6.3.4
   ATP [cytosol] + Cu2+ [extracellular space] + Water [cytosol] => ADP [cytosol] + Cu2+ [cytosol] + proton [cytosol] + hydrogenphosphate [cytosol]
   Genes: SMU89_RS03210 or SMU89_RS02390

144. Copper export via ATPase (Cut1), EC 3.6.3, 3.6.3.4
   ATP [cytosol] + Cu2+ [cytosol] + Water [cytosol] => ADP [cytosol] + Cu2+ [extracellular space] + proton [cytosol] + hydrogenphosphate [cytosol]
   Genes: SMU89_RS03210 or SMU89_RS02390

145. Folate Transport by ABCa11 (FOLABCCte)
   ATP [cytosol] + Folate [cytosol] + Water [cytosol] => ADP [cytosol] + Folate [extracellular space] + proton [cytosol] + hydrogenphosphate [cytosol]
   Genes: 857114.3.1375_25.peg or 857114.3.406_27.peg or 857114.3.407_26.peg

146. Folate transport via ECF transporter (FOLabc)
   ATP [cytosol] + Folate [extracellular space] + Water [cytosol] => ADP [cytosol] + Folate [cytosol] + proton [cytosol] + hydrogenphosphate [cytosol]

147. potassium transport via uniport reversible (facilitated diffusion) (Kt1r)
   potassium [extracellular space] <=> potassium [cytosol]

148. potassium proton antiporter irreversible (Kt3)
   proton [extracellular space] + potassium [cytosol] => proton [cytosol] + potassium [extracellular space]
   Genes: (I6L88_RS01230 or SMU89_RS05520) or (SMU89_RS03910 or SMU89_RS03915 or SMU89_RS05525)

149. magnesium transport via ABC system (MG2abc), EC 3.6.3.2
   ATP [cytosol] + Water [cytosol] + magnesium [extracellular space] => ADP [cytosol] + proton [cytosol] + magnesium [cytosol] + hydrogenphosphate [cytosol]

150. magnesium transport in/out via permease (no H+) (MGt5)
   magnesium [cytosol] <=> magnesium [extracellular space]
   Genes: I6L88_RS00540 or SMU89_RS04805